A KEGG organism pathway
Organism: Klebsiella sp. X13 (Prokaryotes > Bacteria > Enterobacteria > Klebsiella) (part 3 of 3)
Projected from a reference pathway through KEGG orthologs, so not all of it need apply to this organism.

Further reactions
3D-3,5/4-Trihydroxycyclohexane-1,2-dione <=> 5-Deoxy-D-glucuronate. 3D-3,5/4-Trihydroxycyclohexane-1,2-dione + H2O <=> 5-Deoxy-D-glucuronate (R08603, EC 3.7.1.22). Catalysed by 3D-(3,5/4)-trihydroxycyclohexane-1,2-dione acylhydrolase (decyclizing): iolD (DSD31_22975).
5-Deoxy-D-glucuronate <=> 2-Deoxy-5-keto-D-gluconic acid (R08503, EC 5.3.1.30). Catalysed by 5-deoxy-glucuronate isomerase: iolB (DSD31_22990).
2-Deoxy-5-keto-D-gluconic acid <=> 2-Deoxy-5-keto-D-gluconic acid 6-phosphate. 2-Deoxy-5-keto-D-gluconic acid + ATP <=> 2-Deoxy-5-keto-D-gluconic acid 6-phosphate + ADP (R05661, EC 2.7.1.92). Catalysed by 5-dehydro-2-deoxygluconokinase: iolC (DSD31_22980).
2-Deoxy-5-keto-D-gluconic acid 6-phosphate <=> Glycerone phosphate. 2-Deoxy-5-keto-D-gluconic acid 6-phosphate <=> 3-Oxopropanoate + Glycerone phosphate (R05378, EC 4.1.2.29). Catalysed by 6-phospho-5-dehydro-2-deoxy-D-gluconate aldolase: fba (DSD31_20065).
Benzoyl phosphate <=> Benzoate. Benzoyl phosphate + H2O <=> Benzoate + Orthophosphate (R01421, EC 3.6.1.7). Catalysed by acylphosphatase: DSD31_16570.
D-Glucuronate <=> D-Fructuronate (R01482, EC 5.3.1.12). Catalysed by glucuronate isomerase: DSD31_03210, DSD31_22775.
Pyridoxine <=> Pyridoxal. Pyridoxine + NADP+ <=> Pyridoxal + NADPH + H+ (R01708, EC 1.1.1.65). Catalysed by pyridoxine 4-dehydrogenase: DSD31_04670.
Pyridoxamine <=> Pyridoxal. Pyridoxamine + H2O + Oxygen <=> Pyridoxal + Ammonia + Hydrogen peroxide (R01710, EC 1.4.3.5). Catalysed by pyridoxamine 5'-phosphate oxidase: pdxH (DSD31_11515).
Pyridoxine <=> Pyridoxal. Pyridoxine + Oxygen <=> Pyridoxal + Hydrogen peroxide (R01711, EC 1.4.3.5). Catalysed by pyridoxamine 5'-phosphate oxidase: pdxH.
L-Homoserine <=> O-Phospho-L-homoserine. ATP + L-Homoserine <=> ADP + O-Phospho-L-homoserine (R01771, EC 2.7.1.39). Catalysed by homoserine kinase: DSD31_21880.
O-Phospho-L-homoserine <=> L-Threonine. O-Phospho-L-homoserine + H2O <=> L-Threonine + Orthophosphate (R01466, EC 4.2.3.1). Catalysed by threonine synthase: DSD31_21875.
L-Threonine <=> Glycine. L-Threonine <=> Glycine + Acetaldehyde (R00751, EC 4.1.2.48). Catalysed by threonine aldolase: DSD31_17045.
L-Homoserine <=> L-Aspartate 4-semialdehyde. L-Homoserine + NAD+ <=> L-Aspartate 4-semialdehyde + NADH + H+ (R01773, EC 1.1.1.3). Catalysed by bifunctional aspartokinase / homoserine dehydrogenase 1: DSD31_21885; bifunctional aspartokinase / homoserine dehydrogenase 2: DSD31_25185.
L-Homoserine <=> L-Aspartate 4-semialdehyde. L-Homoserine + NADP+ <=> L-Aspartate 4-semialdehyde + NADPH + H+ (R01775, EC 1.1.1.3). Catalysed by bifunctional aspartokinase / homoserine dehydrogenase 1: DSD31_21885; bifunctional aspartokinase / homoserine dehydrogenase 2: DSD31_25185.
L-Homoserine <=> O-Succinyl-L-homoserine. Succinyl-CoA + L-Homoserine <=> CoA + O-Succinyl-L-homoserine (R01777, EC 2.3.1.46). Catalysed by homoserine O-succinyltransferase/O-acetyltransferase: DSD31_24395.
Pectin <=> Pectate. Pectin + n H2O <=> n Methanol + Pectate (R02362, EC 3.1.1.11). Catalysed by pectinesterase: DSD31_17670.
Pectate <=> 4-(4-Deoxy-alpha-D-gluc-4-enuronosyl)-D-galacturonate. Pectate <=> 4-(4-Deoxy-alpha-D-gluc-4-enuronosyl)-D-galacturonate + Pectate (R02361, EC 4.2.2.9). Catalysed by pectate disaccharide-lyase: DSD31_25725.
4-(4-Deoxy-alpha-D-gluc-4-enuronosyl)-D-galacturonate <=> 5-Dehydro-4-deoxy-D-glucuronate. 4-(4-Deoxy-alpha-D-gluc-4-enuronosyl)-D-galacturonate <=> 2 5-Dehydro-4-deoxy-D-glucuronate (R04382, EC 4.2.2.6). Catalysed by oligogalacturonide lyase: DSD31_04700, DSD31_04740.
L-Rhamnose <=> L-Rhamnulose (R02437, EC 5.3.1.14). Catalysed by L-rhamnose isomerase: rhaA (DSD31_25300).
L-Rhamnulose <=> L-Rhamnulose 1-phosphate. ATP + L-Rhamnulose <=> ADP + L-Rhamnulose 1-phosphate (R03014, EC 2.7.1.5). Catalysed by rhamnulokinase: DSD31_25295.
L-Rhamnulose 1-phosphate <=> (S)-Lactaldehyde + Glycerone phosphate. L-Rhamnulose 1-phosphate <=> Glycerone phosphate + (S)-Lactaldehyde (R02263, EC 4.1.2.19). Catalysed by rhamnulose-1-phosphate aldolase: DSD31_25305.
(S)-Lactaldehyde <=> (S)-Lactate. (S)-Lactaldehyde + NAD+ + H2O <=> (S)-Lactate + NADH + H+ (R01446, EC 1.2.1.22). Catalysed by lactaldehyde dehydrogenase / glycolaldehyde dehydrogenase: DSD31_14020.
(S)-Lactate <=> Pyruvate. (S)-Lactate + NAD+ <=> Pyruvate + NADH + H+ (R00703, EC 1.1.1.27). Catalysed by L-lactate dehydrogenase: DSD31_12585.
L-Rhamnonate <=> 2-Dehydro-3-deoxy-L-rhamnonate. L-Rhamnonate <=> 2-Dehydro-3-deoxy-L-rhamnonate + H2O (R03774, EC 4.2.1.90). Catalysed by L-rhamnonate dehydratase: DSD31_07630.
2-Dehydro-3-deoxy-L-rhamnonate <=> (S)-Lactaldehyde. 2-Dehydro-3-deoxy-L-rhamnonate <=> (S)-Lactaldehyde + Pyruvate (R02261, EC 4.1.2.53). Catalysed by 2-dehydro-3-deoxy-L-rhamnonate aldolase: DSD31_07640.
D-Mannonate <=> D-Fructuronate. D-Mannonate + NAD+ <=> D-Fructuronate + NADH + H+ (R02454, EC 1.1.1.57). Catalysed by fructuronate reductase: DSD31_12095.
epsilon-Caprolactone <=> 6-Hydroxyhexanoic acid. epsilon-Caprolactone + H2O <=> 6-Hydroxyhexanoic acid (R03751, EC 3.1.1.17). Catalysed by gluconolactonase: DSD31_00930.
4-Hydroxyphenylacetate <=> 3,4-Dihydroxyphenylacetate. 4-Hydroxyphenylacetate + Oxygen + NADH + H+ <=> 3,4-Dihydroxyphenylacetate + NAD+ + H2O (R02698, EC 1.14.14.9). Catalysed by 4-hydroxyphenylacetate 3-monooxygenase: hpaB (DSD31_22280); flavin reductase (NADH): DSD31_22285.
N-Succinyl-LL-2,6-diaminoheptanedioate <=> LL-2,6-Diaminoheptanedioate. N-Succinyl-LL-2,6-diaminoheptanedioate + H2O <=> Succinate + LL-2,6-Diaminoheptanedioate (R02734, EC 3.5.1.18). Catalysed by succinyl-diaminopimelate desuccinylase: DSD31_06855, DSD31_12435.
LL-2,6-Diaminoheptanedioate <=> meso-2,6-Diaminoheptanedioate (R02735, EC 5.1.1.7). Catalysed by diaminopimelate epimerase: DSD31_24840.
meso-2,6-Diaminoheptanedioate <=> L-Lysine. meso-2,6-Diaminoheptanedioate <=> L-Lysine + CO2 (R00451, EC 4.1.1.20). Catalysed by diaminopimelate decarboxylase: DSD31_04780.
Oxamate + Carbamoyl phosphate <=> Oxalureate. Carbamoyl phosphate + Oxamate <=> Orthophosphate + Oxalureate (R02937, EC 2.1.3.5). Catalysed by oxamate carbamoyltransferase: DSD31_16315; oxamate carbamoyltransferase subunit AllF: DSD31_23020.
L-Fucose <=> L-Fuculose (R03163, EC 5.3.1.25, 5.3.1.3). Catalysed by L-fucose/D-arabinose isomerase: fucI (DSD31_05000).
L-Fuculose <=> L-Fuculose 1-phosphate. ATP + L-Fuculose <=> ADP + L-Fuculose 1-phosphate (R03241, EC 2.7.1.51). Catalysed by L-fuculokinase: DSD31_04995, DSD31_13075.
L-Fuculose 1-phosphate <=> (S)-Lactaldehyde + Glycerone phosphate. L-Fuculose 1-phosphate <=> Glycerone phosphate + (S)-Lactaldehyde (R02262, EC 4.1.2.17). Catalysed by L-fuculose-phosphate aldolase: fucA (DSD31_05010).
D-Fructose <=> D-Fructose 1-phosphate. Protein N(pi)-phospho-L-histidine + D-Fructose <=> Protein histidine + D-Fructose 1-phosphate (R03232, EC 2.7.1.202). Catalysed by fructose PTS system EIIBC or EIIC component: DSD31_07915.
2-Carboxy-2,5-dihydro-5-oxofuran-2-acetate <=> 3-Carboxy-cis,cis-muconate (R03307, EC 5.5.1.2). Catalysed by 3-carboxy-cis,cis-muconate cycloisomerase: DSD31_11825.
2-Carboxy-2,5-dihydro-5-oxofuran-2-acetate <=> 2-Oxo-2,3-dihydrofuran-5-acetate. 2-Carboxy-2,5-dihydro-5-oxofuran-2-acetate <=> 2-Oxo-2,3-dihydrofuran-5-acetate + CO2 (R03470, EC 4.1.1.44). Catalysed by 4-carboxymuconolactone decarboxylase: pcaC (DSD31_11835), DSD31_13460, DSD31_15450, DSD31_25180.
D-Allose <=> D-Allose 6-phosphate. ATP + D-Allose <=> ADP + D-Allose 6-phosphate (R03576, EC 2.7.1.55). Catalysed by allose kinase: DSD31_23930.
D-Allose 6-phosphate <=> D-Allulose 6-phosphate (R09030, EC 5.3.1.6). Catalysed by ribose 5-phosphate isomerase B: rpiB.
D-Allulose 6-phosphate <=> D-Fructose 6-phosphate (R09031, EC 5.1.3.-). Catalysed by D-allulose-6-phosphate 3-epimerase: rpe (DSD31_23925).
Geraniol <=> Geranial. Geraniol + NADP+ <=> Geranial + NADPH + H+ (R03581, EC 1.1.1.183). Catalysed by alcohol/geraniol dehydrogenase (NADP+): DSD31_22905.
7-Methyl-3-oxo-6-octenoyl-CoA <=> 5-Methylhex-4-enoyl-CoA + Acetyl-CoA. 7-Methyl-3-oxo-6-octenoyl-CoA + CoA <=> 5-Methylhex-4-enoyl-CoA + Acetyl-CoA (R08091, EC 2.3.1.16). Catalysed by acetyl-CoA acyltransferase: fadI, fadA.
(2E)-5-Methylhexa-2,4-dienoyl-CoA <=> 3-Hydroxy-5-methylhex-4-enoyl-CoA. (2E)-5-Methylhexa-2,4-dienoyl-CoA + H2O <=> 3-Hydroxy-5-methylhex-4-enoyl-CoA (R08093, EC 4.2.1.17). Catalysed by enoyl-CoA hydratase: DSD31_14145; 3-hydroxyacyl-CoA dehydrogenase / enoyl-CoA hydratase / 3-hydroxybutyryl-CoA epimerase: fadJ; 3-hydroxyacyl-CoA dehydrogenase / enoyl-CoA hydratase / 3-hydroxybutyryl-CoA epimerase / enoyl-CoA isomerase: fadB.
3-Hydroxy-5-methylhex-4-enoyl-CoA <=> 5-Methyl-3-oxo-4-hexenoyl-CoA. 3-Hydroxy-5-methylhex-4-enoyl-CoA + NAD+ <=> 5-Methyl-3-oxo-4-hexenoyl-CoA + NADH + H+ (R08094, EC 1.1.1.35). Catalysed by 3-hydroxyacyl-CoA dehydrogenase / enoyl-CoA hydratase / 3-hydroxybutyryl-CoA epimerase: fadJ; 3-hydroxyacyl-CoA dehydrogenase / enoyl-CoA hydratase / 3-hydroxybutyryl-CoA epimerase / enoyl-CoA isomerase: fadB.
5-Methyl-3-oxo-4-hexenoyl-CoA <=> 3-Methylcrotonyl-CoA. 5-Methyl-3-oxo-4-hexenoyl-CoA + CoA <=> 3-Methylcrotonyl-CoA + Acetyl-CoA (R08095, EC 2.3.1.16). Catalysed by acetyl-CoA acyltransferase: fadI, fadA.
2-Aminoethylphosphonate <=> Phosphonoacetaldehyde. 2-Aminoethylphosphonate + Pyruvate <=> Phosphonoacetaldehyde + L-Alanine (R04152, EC 2.6.1.37). Catalysed by 2-aminoethylphosphonate-pyruvate transaminase: phnW (DSD31_00255).
O-Phospho-L-serine <=> 3-Phosphonooxypyruvate. O-Phospho-L-serine + 2-Oxoglutarate <=> 3-Phosphonooxypyruvate + L-Glutamate (R04173, EC 2.6.1.52). Catalysed by phosphoserine aminotransferase: DSD31_16850.
2,3,4,5-Tetrahydrodipicolinate <=> (2S,4S)-4-Hydroxy-2,3,4,5-tetrahydrodipicolinate. 2,3,4,5-Tetrahydrodipicolinate + NAD+ + H2O <=> (2S,4S)-4-Hydroxy-2,3,4,5-tetrahydrodipicolinate + NADH + H+ (R04198, EC 1.17.1.8). Catalysed by 4-hydroxy-tetrahydrodipicolinate reductase: DSD31_21715.
2,3,4,5-Tetrahydrodipicolinate <=> (2S,4S)-4-Hydroxy-2,3,4,5-tetrahydrodipicolinate. 2,3,4,5-Tetrahydrodipicolinate + NADP+ + H2O <=> (2S,4S)-4-Hydroxy-2,3,4,5-tetrahydrodipicolinate + NADPH + H+ (R04199, EC 1.17.1.8). Catalysed by 4-hydroxy-tetrahydrodipicolinate reductase: DSD31_21715.
3-Chloro-cis,cis-muconate <=> Protoanemonin. 3-Chloro-cis,cis-muconate <=> Protoanemonin + Hydrochloric acid + CO2 (R05390, EC 5.5.1.1). Catalysed by muconate cycloisomerase: DSD31_13405.
Protoanemonin <=> cis-Acetylacrylate. Protoanemonin + H2O <=> cis-Acetylacrylate (R05510, EC 3.1.1.45). Catalysed by carboxymethylenebutenolidase: DSD31_03680, DSD31_24745.
2,3,4,5-Tetrahydrodipicolinate <=> N-Succinyl-2-L-amino-6-oxoheptanedioate. Succinyl-CoA + 2,3,4,5-Tetrahydrodipicolinate + H2O <=> CoA + N-Succinyl-2-L-amino-6-oxoheptanedioate (R04365, EC 2.3.1.117). Catalysed by 2,3,4,5-tetrahydropyridine-2,6-dicarboxylate N-succinyltransferase: dapD (DSD31_20960).
N-Succinyl-LL-2,6-diaminoheptanedioate <=> N-Succinyl-2-L-amino-6-oxoheptanedioate. N-Succinyl-LL-2,6-diaminoheptanedioate + 2-Oxoglutarate <=> N-Succinyl-2-L-amino-6-oxoheptanedioate + L-Glutamate (R04475, EC 2.6.1.17). Catalysed by acetylornithine/N-succinyldiaminopimelate aminotransferase: DSD31_02055.
(1E,3E)-4-Hydroxybuta-1,3-diene-1,2,4-tricarboxylate <=> (1E)-4-Oxobut-1-ene-1,2,4-tricarboxylate. (1E)-4-Oxobut-1-ene-1,2,4-tricarboxylate <=> (1E,3E)-4-Hydroxybuta-1,3-diene-1,2,4-tricarboxylate (R07839, EC 5.3.2.8). Catalysed by 4-oxalomesaconate tautomerase: DSD31_00335.
cis-4-Carboxymethylenebut-2-en-4-olide <=> 2-Maleylacetate. cis-4-Carboxymethylenebut-2-en-4-olide + H2O <=> 2-Maleylacetate (R03893, EC 3.1.1.45). Catalysed by carboxymethylenebutenolidase: DSD31_03680, DSD31_24745.
Chloroacetaldehyde <=> Chloroacetic acid. Chloroacetaldehyde + NAD+ + H2O <=> Chloroacetic acid + NADH + H+ (R05286, EC 1.2.1.3). Catalysed by aldehyde dehydrogenase (NAD+): DSD31_07430.
4-Methylmuconolactone <=> 3-Methyl-cis,cis-hexadienedioate (R05300, EC 5.5.1.1). Catalysed by muconate cycloisomerase: DSD31_13405.
trans-3-Chloro-2-propene-1-ol <=> trans-3-Chloroallyl aldehyde. trans-3-Chloro-2-propene-1-ol + NAD+ <=> trans-3-Chloroallyl aldehyde + NADH + H+ (R05233, EC 1.1.1.1). Catalysed by S-(hydroxymethyl)glutathione dehydrogenase / alcohol dehydrogenase: DSD31_13920; acetaldehyde dehydrogenase / alcohol dehydrogenase: DSD31_10375; alcohol dehydrogenase, propanol-preferring: DSD31_13295; alcohol dehydrogenase: fucO.
trans-3-Chloroallyl aldehyde <=> trans-3-Chloroacrylic acid. trans-3-Chloroallyl aldehyde + H2O <=> trans-3-Chloroacrylic acid + 2 H+ (R05237, EC 1.2.1.3). Catalysed by aldehyde dehydrogenase (NAD+): DSD31_07430.
cis-3-Chloro-2-propene-1-ol <=> cis-3-Chloroallyl aldehyde. cis-3-Chloro-2-propene-1-ol + NAD+ <=> cis-3-Chloroallyl aldehyde + NADH + H+ (R05234, EC 1.1.1.1). Catalysed by S-(hydroxymethyl)glutathione dehydrogenase / alcohol dehydrogenase: DSD31_13920; acetaldehyde dehydrogenase / alcohol dehydrogenase: DSD31_10375; alcohol dehydrogenase, propanol-preferring: DSD31_13295; alcohol dehydrogenase: fucO.
cis-3-Chloroallyl aldehyde <=> cis-3-Chloroacrylic acid. cis-3-Chloroallyl aldehyde + H2O <=> cis-3-Chloroacrylic acid + 2 H+ (R05238, EC 1.2.1.3). Catalysed by aldehyde dehydrogenase (NAD+): DSD31_07430.
Phenylacetaldehyde <=> Phenylacetic acid. Phenylacetaldehyde + NAD+ + H2O <=> Phenylacetic acid + NADH + H+ (R02536, EC 1.2.1.39). Catalysed by phenylacetaldehyde dehydrogenase: DSD31_14200, DSD31_18930.
Benzoylacetyl-CoA <=> Benzoyl-CoA. Benzoylacetyl-CoA + CoA <=> Benzoyl-CoA + Acetyl-CoA (R05506, EC 2.3.1.16). Catalysed by acetyl-CoA acyltransferase: fadI, fadA.
3-(2,3-Dihydroxyphenyl)propanoate <=> 2-Hydroxy-6-oxonona-2,4-diene-1,9-dioate. 3-(2,3-Dihydroxyphenyl)propanoate + Oxygen <=> 2-Hydroxy-6-oxonona-2,4-diene-1,9-dioate (R04376, EC 1.13.11.16). Catalysed by 2,3-dihydroxyphenylpropionate 1,2-dioxygenase: DSD31_10710.
3-(3-Hydroxyphenyl)propanoic acid <=> 3-(2,3-Dihydroxyphenyl)propanoate. 3-(3-Hydroxyphenyl)propanoic acid + Oxygen + NADH + H+ <=> 3-(2,3-Dihydroxyphenyl)propanoate + H2O + NAD+ (R06786, EC 1.14.13.127). Catalysed by 3-(3-hydroxy-phenyl)propionate hydroxylase: DSD31_10705.
Phenylpropanoate <=> cis-3-(Carboxy-ethyl)-3,5-cyclo-hexadiene-1,2-diol. Phenylpropanoate + Oxygen + NADH + H+ <=> cis-3-(Carboxy-ethyl)-3,5-cyclo-hexadiene-1,2-diol + NAD+ (R06782, EC 1.14.12.19). Catalysed by 3-phenylpropionate/trans-cinnamate dioxygenase ferredoxin reductase component: DSD31_04130.
4-Chlorocatechol <=> 3-Chloro-cis,cis-muconate. 4-Chlorocatechol + Oxygen <=> 3-Chloro-cis,cis-muconate (R04258, EC 1.13.11.1). Catalysed by catechol 1,2-dioxygenase: catA.
Lactoyl-CoA <=> (S)-Lactate. Lactoyl-CoA + Acetate <=> (S)-Lactate + Acetyl-CoA (R05508, EC 2.8.3.1). Catalysed by propionate CoA-transferase: DSD31_08735.
cis-2-Chloro-4-carboxymethylenebut-2-en-1,4-olide <=> 2-Chloromaleylacetate. cis-2-Chloro-4-carboxymethylenebut-2-en-1,4-olide + H2O <=> 2-Chloromaleylacetate (R05511, EC 3.1.1.45). Catalysed by carboxymethylenebutenolidase: DSD31_03680, DSD31_24745.
trans-4-Carboxymethylenebut-2-en-4-olide <=> 2-Maleylacetate. trans-4-Carboxymethylenebut-2-en-4-olide + H2O <=> 2-Maleylacetate (R06838, EC 3.1.1.45). Catalysed by carboxymethylenebutenolidase: DSD31_03680, DSD31_24745.
Urea-1-carboxylate <=> CO2. Urea-1-carboxylate + H2O <=> 2 CO2 + 2 Ammonia (R00005, EC 3.5.1.54). Catalysed by allophanate hydrolase: atzF (DSD31_13105).
D-Mannonate <=> 2-Dehydro-3-deoxy-D-gluconate. D-Mannonate <=> 2-Dehydro-3-deoxy-D-gluconate + H2O (R05606, EC 4.2.1.8). Catalysed by mannonate dehydratase: uxuA (DSD31_07885), uxuA (DSD31_22770); mannonate dehydratase: DSD31_12080.
2,5-Dichloro-carboxymethylenebut-2-en-4-olide <=> 2,5-Dichloro-4-oxohex-2-enedioate. 2,5-Dichloro-carboxymethylenebut-2-en-4-olide + H2O <=> 2,5-Dichloro-4-oxohex-2-enedioate (R06835, EC 3.1.1.45). Catalysed by carboxymethylenebutenolidase: DSD31_03680, DSD31_24745.
1-Hydroxymethylnaphthalene <=> 1-Naphthaldehyde. 1-Hydroxymethylnaphthalene + NAD+ <=> 1-Naphthaldehyde + NADH + H+ (R06917, EC 1.1.1.1). Catalysed by S-(hydroxymethyl)glutathione dehydrogenase / alcohol dehydrogenase: DSD31_13920; acetaldehyde dehydrogenase / alcohol dehydrogenase: DSD31_10375; alcohol dehydrogenase, propanol-preferring: DSD31_13295; alcohol dehydrogenase: fucO.
(2-Naphthyl)methanol <=> 2-Naphthaldehyde. (2-Naphthyl)methanol + NAD+ <=> 2-Naphthaldehyde + NADH + H+ (R06927, EC 1.1.1.1). Catalysed by S-(hydroxymethyl)glutathione dehydrogenase / alcohol dehydrogenase: DSD31_13920; acetaldehyde dehydrogenase / alcohol dehydrogenase: DSD31_10375; alcohol dehydrogenase, propanol-preferring: DSD31_13295; alcohol dehydrogenase: fucO.
2-Phenylacetamide <=> Phenylacetic acid. 2-Phenylacetamide + H2O <=> Phenylacetic acid + Ammonia (R02540, EC 3.5.1.4). Catalysed by amidase: DSD31_04585, DSD31_18775.
Benzamide <=> Benzoate. Benzamide + H2O <=> Benzoate + Ammonia (R05590, EC 3.5.1.4). Catalysed by amidase: DSD31_04585, DSD31_18775.
Trinitrotoluene <=> 4-Hydroxylamino-2,6-dinitrotoluene. Trinitrotoluene + 2 NADPH + 2 H+ <=> 4-Hydroxylamino-2,6-dinitrotoluene + 2 NADP+ + H2O (R08014, EC 1.-.-.-). Catalysed by nitroreductase: DSD31_17160; nitroreductase / dihydropteridine reductase: DSD31_18865; N-ethylmaleimide reductase: DSD31_11450, DSD31_14360.
Trinitrotoluene <=> 4-Hydroxylamino-2,6-dinitrotoluene. Trinitrotoluene + 2 NADH + 2 H+ <=> 4-Hydroxylamino-2,6-dinitrotoluene + 2 NAD+ + H2O (R08017, EC 1.-.-.-). Catalysed by nitroreductase: DSD31_17160; nitroreductase / dihydropteridine reductase: DSD31_18865; N-ethylmaleimide reductase: DSD31_11450, DSD31_14360.
Trinitrotoluene <=> 2-Hydroxylamino-4,6-dinitrotoluene. Trinitrotoluene + 2 NADH + 2 H+ <=> 2-Hydroxylamino-4,6-dinitrotoluene + 2 NAD+ + H2O (R08042, EC 1.-.-.-). Catalysed by nitroreductase: DSD31_17160; nitroreductase / dihydropteridine reductase: DSD31_18865; N-ethylmaleimide reductase: DSD31_11450, DSD31_14360.
Nerol <=> cis-Citral. Nerol + NADP+ <=> cis-Citral + NADPH + H+ (R08083, EC 1.1.1.183). Catalysed by alcohol/geraniol dehydrogenase (NADP+): DSD31_22905.
2-Fluorobenzoate <=> 2-Fluorocyclohexadiene-cis,cis-1,2-diol-1-carboxylate. 2-Fluorobenzoate + NADH + H+ + Oxygen <=> 2-Fluorocyclohexadiene-cis,cis-1,2-diol-1-carboxylate + NAD+ (R08100, EC 1.14.12.10). Catalysed by benzoate/toluate 1,2-dioxygenase subunit alpha: DSD31_13390; benzoate/toluate 1,2-dioxygenase subunit beta: benB; benzoate/toluate 1,2-dioxygenase reductase component: DSD31_13380.
2-Fluorobenzoate <=> 6-Fluorocyclohexadiene-cis,cis-1,2-diol-1-carboxylate. 2-Fluorobenzoate + NADH + H+ + Oxygen <=> 6-Fluorocyclohexadiene-cis,cis-1,2-diol-1-carboxylate + NAD+ (R08101, EC 1.14.12.10). Catalysed by benzoate/toluate 1,2-dioxygenase subunit alpha: DSD31_13390; benzoate/toluate 1,2-dioxygenase subunit beta: benB; benzoate/toluate 1,2-dioxygenase reductase component: DSD31_13380.
3-Fluorocatechol <=> 2-Fluoro-cis,cis-muconate. 3-Fluorocatechol + Oxygen <=> 2-Fluoro-cis,cis-muconate (R08114, EC 1.13.11.1). Catalysed by catechol 1,2-dioxygenase: catA.
5-Fluoromuconolactone <=> 2-Maleylacetate. 5-Fluoromuconolactone + H2O <=> 2-Maleylacetate + Hydrofluoric acid (R08120, EC 3.1.1.45). Catalysed by carboxymethylenebutenolidase: DSD31_03680, DSD31_24745.
4-Fluorocatechol <=> 3-Fluoro-cis,cis-muconate. 4-Fluorocatechol + Oxygen <=> 3-Fluoro-cis,cis-muconate (R08115, EC 1.13.11.1). Catalysed by catechol 1,2-dioxygenase: catA.
3-Fluoro-cis,cis-muconate <=> 4-Fluoromuconolactone (R08116, EC 5.5.1.1). Catalysed by muconate cycloisomerase: DSD31_13405.
4-Fluoromuconolactone <=> 2-Maleylacetate. 4-Fluoromuconolactone + H2O <=> 2-Maleylacetate + Hydrofluoric acid (R08121, EC 3.1.1.45). Catalysed by carboxymethylenebutenolidase: DSD31_03680, DSD31_24745.
3-Fluorobenzoate <=> 3-Fluorocyclohexadiene-cis,cis-1,2-diol-1-carboxylate. 3-Fluorobenzoate + NADH + Oxygen + H+ <=> 3-Fluorocyclohexadiene-cis,cis-1,2-diol-1-carboxylate + NAD+ (R08108, EC 1.14.12.10). Catalysed by benzoate/toluate 1,2-dioxygenase subunit alpha: DSD31_13390; benzoate/toluate 1,2-dioxygenase subunit beta: benB; benzoate/toluate 1,2-dioxygenase reductase component: DSD31_13380.
3-Fluorocyclohexadiene-cis,cis-1,2-diol-1-carboxylate <=> 3-Fluorocatechol. 3-Fluorocyclohexadiene-cis,cis-1,2-diol-1-carboxylate + NAD+ <=> 3-Fluorocatechol + NADH + CO2 + H+ (R08111, EC 1.3.1.25). Catalysed by dihydroxycyclohexadiene carboxylate dehydrogenase: DSD31_13375.
3-Fluorobenzoate <=> 5-Fluorocyclohexadiene-cis,cis-1,2-diol-1-carboxylate. 3-Fluorobenzoate + NADH + H+ + Oxygen <=> 5-Fluorocyclohexadiene-cis,cis-1,2-diol-1-carboxylate + NAD+ (R08109, EC 1.14.12.10). Catalysed by benzoate/toluate 1,2-dioxygenase subunit alpha: DSD31_13390; benzoate/toluate 1,2-dioxygenase subunit beta: benB; benzoate/toluate 1,2-dioxygenase reductase component: DSD31_13380.
5-Fluorocyclohexadiene-cis,cis-1,2-diol-1-carboxylate <=> 4-Fluorocatechol. 5-Fluorocyclohexadiene-cis,cis-1,2-diol-1-carboxylate + NAD+ <=> 4-Fluorocatechol + NADH + CO2 + H+ (R08112, EC 1.3.1.25). Catalysed by dihydroxycyclohexadiene carboxylate dehydrogenase: DSD31_13375.
4-Fluorobenzoate <=> 4-Fluorocyclohexadiene-cis,cis-1,2-diol-1-carboxylate. 4-Fluorobenzoate + NADH + H+ + Oxygen <=> 4-Fluorocyclohexadiene-cis,cis-1,2-diol-1-carboxylate + NAD+ (R08110, EC 1.14.12.10). Catalysed by benzoate/toluate 1,2-dioxygenase subunit alpha: DSD31_13390; benzoate/toluate 1,2-dioxygenase subunit beta: benB; benzoate/toluate 1,2-dioxygenase reductase component: DSD31_13380.
4-Fluorocyclohexadiene-cis,cis-1,2-diol-1-carboxylate <=> 4-Fluorocatechol. 4-Fluorocyclohexadiene-cis,cis-1,2-diol-1-carboxylate + NAD+ <=> 4-Fluorocatechol + NADH + CO2 + H+ (R08113, EC 1.3.1.25). Catalysed by dihydroxycyclohexadiene carboxylate dehydrogenase: DSD31_13375.
L-Fucose <=> L-Fucono-1,5-lactone. L-Fucose + NAD+ <=> L-Fucono-1,5-lactone + NADH + H+ (R08926, EC 1.1.1.122). Catalysed by D-threo-aldose 1-dehydrogenase: DSD31_08740.
Tetrachlorocatechol <=> Tetrachloro-cis,cis-muconate. Tetrachlorocatechol + Oxygen <=> Tetrachloro-cis,cis-muconate (R09134, EC 1.13.11.1). Catalysed by catechol 1,2-dioxygenase: catA.
2,3,5-Trichlorodienelactone <=> 2,3,5-Trichloromaleylacetate. 2,3,5-Trichlorodienelactone + H2O <=> 2,3,5-Trichloromaleylacetate (R09136, EC 3.1.1.45). Catalysed by carboxymethylenebutenolidase: DSD31_03680, DSD31_24745.
3-Chloro-2-methyldienelactone <=> 3-Chloro-2-methylmaleylacetate. 3-Chloro-2-methyldienelactone + H2O <=> 3-Chloro-2-methylmaleylacetate (R09220, EC 3.1.1.45). Catalysed by carboxymethylenebutenolidase: DSD31_03680, DSD31_24745.
2-Chloro-5-methyl-cis-dienelactone <=> 2-Chloro-5-methylmaleylacetate. 2-Chloro-5-methyl-cis-dienelactone + H2O <=> 2-Chloro-5-methylmaleylacetate (R09222, EC 3.1.1.45). Catalysed by carboxymethylenebutenolidase: DSD31_03680, DSD31_24745.
Gallate <=> (1E)-4-Oxobut-1-ene-1,2,4-tricarboxylate. Gallate + Oxygen <=> (1E)-4-Oxobut-1-ene-1,2,4-tricarboxylate (R09565, EC 1.13.11.57). Catalysed by gallate dioxygenase: DSD31_00315.
Ethanol <=> Acetaldehyde. Ethanol + Ubiquinone <=> Acetaldehyde + Ubiquinol (R09479, EC 1.1.5.5). Catalysed by alcohol dehydrogenase (quinone), cytochrome c subunit: DSD31_10965.
1D-chiro-Inositol <=> 1-Keto-D-chiro-inositol. 1D-chiro-Inositol + NAD+ <=> 1-Keto-D-chiro-inositol + NADH + H+ (R09951, EC 1.1.1.369). Catalysed by myo-inositol 2-dehydrogenase / D-chiro-inositol 1-dehydrogenase: DSD31_22970.
1-Keto-D-chiro-inositol <=> 2,4,6/3,5-Pentahydroxycyclohexanone (R09952, EC 5.3.99.11). Catalysed by 2-keto-myo-inositol isomerase: DSD31_23000.
Methanesulfonic acid <=> Sulfite. Methanesulfonic acid + Reduced FMN + Oxygen <=> FMN + Sulfite + H2O + Formaldehyde (R10206, EC 1.14.14.34, 1.14.14.5). Catalysed by FMN reductase: DSD31_16700; alkanesulfonate monooxygenase: ssuD (DSD31_05030), DSD31_10760, ssuD (DSD31_16710).
2-Amino-2-deoxy-D-gluconate <=> D-Glucosaminate-6-phosphate. 2-Amino-2-deoxy-D-gluconate + Protein N(pi)-phospho-L-histidine <=> D-Glucosaminate-6-phosphate + Protein histidine (R10407, EC 2.7.1.203). Catalysed by D-glucosaminate PTS system EIIA component: DSD31_22465; D-glucosaminate PTS system EIIB component: DSD31_22470; D-glucosaminate PTS system EIIC component: DSD31_22475; D-glucosaminate PTS system EIID component: DSD31_22480.
D-Glucosaminate-6-phosphate <=> 2-Dehydro-3-deoxy-6-phospho-D-gluconate. D-Glucosaminate-6-phosphate <=> 2-Dehydro-3-deoxy-6-phospho-D-gluconate + Ammonia (R10408, EC 4.3.1.29). Catalysed by D-glucosaminate-6-phosphate ammonia-lyase: DSD31_22485.
Oxamate <=> Ammonia + Oxalate. Oxamate + H2O <=> Oxalate + Ammonia (R11617, EC 3.5.1.126). Catalysed by oxamate amidohydrolase: DSD31_16305.
3,24-Dioxocholest-4-en-26-oyl-CoA <=> 3-Oxochol-4-en-24-oyl-CoA. 3,24-Dioxocholest-4-en-26-oyl-CoA + CoA <=> 3-Oxochol-4-en-24-oyl-CoA + Propanoyl-CoA (R13467, EC 2.3.1.16). Catalysed by acetyl-CoA acyltransferase: fadI, fadA.
3,22-Dioxochol-4-en-24-oyl-CoA <=> 3-Oxopregnene-20-carboxyl-CoA. 3,22-Dioxochol-4-en-24-oyl-CoA + CoA <=> 3-Oxopregnene-20-carboxyl-CoA + Acetyl-CoA (R13471, EC 2.3.1.16). Catalysed by acetyl-CoA acyltransferase: fadI, fadA.
3-[(3aS,4S,5R,7aS)-5-Hydroxy-7a-methyl-1-oxooctahydro-1H-inden-4-yl]-3-oxopropanoyl-CoA <=> (3aS,4S,5R,7aS)-5-Hydroxy-7a-methyl-1-oxooctahydro-1H-indene-4-carboxyl-CoA + Acetyl-CoA. 3-[(3aS,4S,5R,7aS)-5-Hydroxy-7a-methyl-1-oxooctahydro-1H-inden-4-yl]-3-oxopropanoyl-CoA + CoA <=> (3aS,4S,5R,7aS)-5-Hydroxy-7a-methyl-1-oxooctahydro-1H-indene-4-carboxyl-CoA + Acetyl-CoA (R13479, EC 2.3.1.16). Catalysed by acetyl-CoA acyltransferase: fadI, fadA.
9-Carboxy-6-methyl-3,7-dioxononanoyl-CoA <=> 7-Carboxy-4-methyl-5-oxoheptanoyl-CoA. 9-Carboxy-6-methyl-3,7-dioxononanoyl-CoA + CoA <=> 7-Carboxy-4-methyl-5-oxoheptanoyl-CoA + Acetyl-CoA (R13483, EC 2.3.1.16). Catalysed by acetyl-CoA acyltransferase: fadI, fadA.
Guanidine <=> Carboxyguanidine. ATP + Guanidine + HCO3- <=> ADP + Orthophosphate + Carboxyguanidine (R13626, EC 6.3.4.26). Catalysed by urea/guanidine carboxylase: uca (DSD31_13110).

Other genes on the map
DSD31_04990: L-fucose mutarotase [K02431; EC 5.1.3.29]
DSD31_20535: RbsD/FucU transporter [K02431; EC 5.1.3.29]
fdx (DSD31_06580): ISC system 2Fe-2S type ferredoxin [K04755]
DSD31_04765: cupin domain-containing protein [K26933; EC 4.2.99.25]

The pathway described above: Microbial metabolism in diverse environments - Klebsiella sp. X13
KEGG pathway rao01120

Modules complete in this genome
Pentose phosphate pathway (Pentose phosphate cycle) (M00004)
Pentose phosphate pathway, oxidative phase, glucose-6P => ribulose-5P (M00006)
Pentose phosphate pathway, non-oxidative phase, fructose-6P => ribose-5P (M00007)
Entner-Doudoroff pathway, glucose-6P => glyceraldehyde-3P + pyruvate (M00008)
Assimilatory sulfate reduction, sulfate => H2S (M00176)
Homoprotocatechuate degradation, homoprotocatechuate => 2-oxohept-3-enedioate (M00533)
Trans-cinnamate degradation, trans-cinnamate => acetyl-CoA (M00545)
Ascorbate degradation, ascorbate => D-xylulose-5P (M00550)
Assimilatory nitrate reduction, nitrate => ammonia (M00531)
Dissimilatory nitrate reduction, nitrate => ammonia (M00530)
Benzoate degradation, benzoate => catechol / methylbenzoate => methylcatechol (M00551)
Catechol ortho-cleavage, catechol => 3-oxoadipate (M00568)
Galacturonate degradation, bacteria, galacturonate => pyruvate + glyceraldehyde-3P (M00631)
Phosphate acetyltransferase-acetate kinase pathway, acetyl-CoA => acetate (M00579)
CAM (Crassulacean acid metabolism), dark (M00168)
Phenylacetate degradation, phenylaxetate => acetyl-CoA/succinyl-CoA (M00878)
